KBase model GCF_000015665.1: Streptomycin biosynthesis
Organism: Prochlorococcus marinus str. MIT 9515
5 reactions and 4 genes.
The model file names no subsystems; reactions are grouped by the subsystem or pathway that their identifiers have in BiGG, VMH, KEGG or MetaCyc, so a group may be only a fragment of its pathway.

reaction | equation | compartment | EC | gene rule | PMID
dTTP:alpha-D-glucose-1-phosphate thymidylyltransferase | Glucose-1-phosphate + TTP ⇌ PPi + dTDPglucose | cytosol | 2.7.7.24 | rfbA [P9515_RS06795] | -
dTDPglucose 4,6-hydro-lyase | dTDPglucose → H2O + dTDP-4-oxo-6-deoxy-D-glucose | cytosol | 4.2.1.46 | rfbB [P9515_RS00740] | -
dTDP-4-dehydro-6-deoxy-D-glucose 3,5-epimerase | dTDP-4-oxo-6-deoxy-D-glucose ⇌ dTDP-4-oxo-L-rhamnose | cytosol | 5.1.3.13 | rfbC [P9515_RS06800] | -
dTDP-6-deoxy-L-mannose:NADP+ 4-oxidoreductase | NADPH + H+ + dTDP-4-oxo-L-rhamnose → NADP + dTDP-rhamnose | cytosol | 1.1.1.133 | - | -
ATP:D-glucose 6-phosphotransferase | ATP + D-Glucose ⇌ ADP + H+ + D-glucose-6-phosphate | cytosol | 2.7.1.1, 2.7.1.2 | P9515_RS03285 | -

Genes: rfbC, rfbB, rfbA, P9515_RS03285